S85_minglc_871_04-11-2021 (andreas-wagner-uzh/community-assembly-2022): Tyrosine metabolism
Organism: an organism or community that the file does not name
10 reactions.
The model file names no subsystems; reactions are grouped by the subsystem or pathway that their identifiers have in BiGG, VMH, KEGG or MetaCyc, so a group may be only a fragment of its pathway.

reaction | equation | compartment | EC | gene rule | PMID
R02520: rxn01826 | O2 + Homogentisate → H2O + CO2 + Gentisate aldehyde | cytosol | - | - | -
R00731: L-Tyrosine:oxygen oxidoreductase | O2 + 2 H+ + L-Tyrosine → H2O + L-Dopa | cytosol | - | - | -
R03299: 3-Hydroxyphenylacetate,NADH:oxygen oxidoreductase (3-hydroxylating) | NADH + O2 + H+ + 3-Hydroxyphenylacetate → H2O + NAD + Homoprotocatechuate | cytosol | - | - | -
R03303: 3,4-Dihydroxyphenylacetate:oxygen 2,3-oxidoreductase (decyclizing) | O2 + Homoprotocatechuate ⇌ 5-Carboxymethyl-2-hydroxymuconic semialdehyde | cytosol | - | - | -
R04418: 5-carboxymethyl-2-hydroxymuconic-semialdehyde:NAD+ oxidoreductase | H2O + NAD + 5-Carboxymethyl-2-hydroxymuconic semialdehyde ⇌ NADH + H+ + 5-Carboxymethyl-2-hydroxymuconate | cytosol | - | - | -
R00042: 4-Hydroxyphenylpyruvate:oxygen oxidoreductase (decarboxylating) | O2 + 2 p-hydroxyphenylpyruvate → 2 CO2 + 2 4-Hydroxyphenylacetate | cytosol | - | - | -
R02698: 4-hydroxyphenylacetate,NADH:oxygen oxidoreductase (3-hydroxylating) | NADH + O2 + H+ + 4-Hydroxyphenylacetate → H2O + NAD + Homoprotocatechuate | cytosol | - | - | -
R04380: 5-Oxopent-3-ene-1,2,5-tricarboxylate carboxy-lyase | 5-Carboxy-2-oxohept-3-enedioate → CO2 + 2-Hydroxyhepta-2,4-dienedioate | cytosol | - | - | -
R00728: L-Tyrosine phenol-lyase (deaminating) | H2O + L-Tyrosine ⇌ NH3 + Pyruvate + Phenol | cytosol | - | - | -
R02695: 4-Hydroxyphenylacetaldehyde:NAD+ oxidoreductase | H2O + NAD + 4-Hydroxyphenylacetaldehyde → NADH + H+ + 4-Hydroxyphenylacetate | cytosol | - | - | -